ATP-driven transport in an organism or community that the file does not name
Subsystem of SRR9219826.asm1 (Gibbons-Lab/2021_microbiome_course_data), a genome-scale metabolic model of an organism or community that the file does not name. It holds 12 reactions and 16 genes.
The model file names no subsystems; reactions are grouped by the subsystem or pathway that their identifiers have in BiGG, VMH, KEGG or MetaCyc, so a group may be only a fragment of its pathway.

1. L-arginine transport via ABC system (ARGabc), EC 3.6.3.21
   L-Arginine [extracellular space] + ATP [cytosol] + H2O [cytosol] → ADP [cytosol] + L-Arginine [cytosol] + H+ [cytosol] + Phosphate [cytosol]
   Genes: k141_11_3 or k141_11_4 or k141_39_22 or k141_39_243 or k141_39_244 or (k141_39_243 and k141_39_244) or (k141_39_241 and k141_39_243 and k141_39_244)
   Rhea 29879, 29880; MetaNetX MNXR95952

2. L-asparagine transport via ABC system (ASNabc)
   L-Asparagine [extracellular space] + ATP [cytosol] + H2O [cytosol] → ADP [cytosol] + L-Asparagine [cytosol] + H+ [cytosol] + Phosphate [cytosol]
   Genes: k141_11_3 or k141_11_4 or k141_39_22 or k141_39_243 or k141_39_244
   MetaNetX MNXR96065

3. Glycine transport via ABC system (GLYabc)
   ATP [cytosol] + Glycine [extracellular space] + H2O [cytosol] → ADP [cytosol] + Glycine [cytosol] + H+ [cytosol] + Phosphate [cytosol]
   Genes: k141_11_3 or k141_11_4 or k141_39_22 or k141_39_243 or k141_39_244
   MetaNetX MNXR100367

4. L-lysine transport via ABC system (LYSabc), EC 3.6.3.21
   ATP [cytosol] + H2O [cytosol] + L-Lysine [extracellular space] → ADP [cytosol] + H+ [cytosol] + L-Lysine [cytosol] + Phosphate [cytosol]
   Genes: k141_11_3 or k141_11_4 or k141_39_22 or k141_39_243 or k141_39_244 or k141_39_336
   Rhea 29887, 29888; MetaNetX MNXR101265

5. NAabc
   ATP [cytosol] + H2O [cytosol] + Sodium [extracellular space] → ADP [cytosol] + H+ [cytosol] + Sodium [cytosol] + Phosphate [cytosol]
   Genes: k141_20_76 or k141_20_83

6. NO3abc
   ATP [cytosol] + H2O [cytosol] + Nitrate [extracellular space] → ADP [cytosol] + H+ [cytosol] + Nitrate [cytosol] + Phosphate [cytosol]
   Genes: k141_20_193

7. PHEabc
   ATP [cytosol] + H2O [cytosol] + L-Phenylalanine [extracellular space] → ADP [cytosol] + H+ [cytosol] + L-Phenylalanine [cytosol] + Phosphate [cytosol]
   Genes: k141_11_3 or k141_11_4 or k141_39_22 or k141_39_243 or k141_39_244

8. Raffinose transport via ABC system (import) (RAFFabc)
   ATP [cytosol] + H2O [cytosol] + Raffinose [extracellular space] → ADP [cytosol] + H+ [cytosol] + Phosphate [cytosol] + Raffinose [cytosol]
   Genes: k141_44_28 and k141_44_29
   MetaNetX MNXR103417

9. L-serine transport via ABC system (SERabc)
   ATP [cytosol] + H2O [cytosol] + L-Serine [extracellular space] → ADP [cytosol] + H+ [cytosol] + Phosphate [cytosol] + L-Serine [cytosol]
   Genes: k141_11_3 or k141_11_4 or k141_39_22 or k141_39_243 or k141_39_244
   MetaNetX MNXR104351

10. L-threonine transport via ABC system (THRabc)
   ATP [cytosol] + H2O [cytosol] + L-Threonine [extracellular space] → ADP [cytosol] + H+ [cytosol] + Phosphate [cytosol] + L-Threonine [cytosol]
   Genes: k141_11_3 or k141_11_4 or k141_39_22 or k141_39_243 or k141_39_244 or (k141_55_309 and k141_55_310 and k141_55_311 and k141_55_312)
   MetaNetX MNXR104849

11. TRPabc
   ATP [cytosol] + H2O [cytosol] + L-Tryptophan [extracellular space] → ADP [cytosol] + H+ [cytosol] + Phosphate [cytosol] + L-Tryptophan [cytosol]
   Genes: k141_11_3 or k141_11_4 or k141_39_22 or k141_39_243 or k141_39_244

12. TYRabc
   ATP [cytosol] + H2O [cytosol] + L-Tyrosine [extracellular space] → ADP [cytosol] + H+ [cytosol] + Phosphate [cytosol] + L-Tyrosine [cytosol]
   Genes: k141_11_3 or k141_11_4 or k141_39_22 or k141_39_243 or k141_39_244

Genes: k141_11_3, k141_11_4, k141_39_22, k141_39_243, k141_39_244, k141_39_241, k141_39_336, k141_20_76, k141_20_83, k141_20_193, k141_44_28, k141_44_29, k141_55_309, k141_55_310, k141_55_311, k141_55_312